One subsystem of AGORA2 Helicobacter pylori GAMchJs106B, a genome-scale metabolic model of Helicobacter pylori GAMchJs106B, version 2.01: 15 reactions and 12 genes.
Reactions are grouped by the subsystem they have in other AGORA2 strains.

- hydrogen cyanide + 3-mercaptopyruvate -> H+ + Pyruvate + thiocyanate in the cytoplasm. 3-Mercaptopyruvate Sulfurtransferase (EC 2.8.1.2), encoded by WP_025449508.1 or WP_001971395.1 or HMPREF1431_RS05350.
- L-Methionine Sulfoxide + Reduced thioredoxin <-> H2O + L-methionine + Oxidized thioredoxin in the cytoplasm. L-methionine-S-oxide reductase, reversible (EC 1.8.4.13, 1.8.4.14), encoded by HMPREF1431_RS09740.
- ATP + H2O + L-methionine -> S-Adenosyl-L-methionine + phosphate + Diphosphate in the cytoplasm. Methionine Adenosyltransferase (EC 2.5.1.6), encoded by HMPREF1431_RS09605.
- 3 S-Adenosyl-L-methionine <-> 3 5-Methylthioadenosine + 4 H+ + Nicotianamine in the cytoplasm. S-adenosyl-L-methionine:S-adenosyl-L-methionine 3-amino-3-carboxypropyltransferase, encoded by WP_025449623.1.
- O-Acetyl-L-serine + Reduced thioredoxin + thiosulfate(2-) <-> Acetate + L-cysteine + H+ + Sulfite + Oxidized thioredoxin in the cytoplasm. cysteine synthase (Thiosulfate) (EC 2.5.1.47), encoded by WP_025449623.1.
- L-cysteine + H2O -> Hydrogen sulfide + Ammonium + Pyruvate in the cytoplasm. Cysteine Desulfhydrase (EC 4.4.1.1), encoded by HMPREF1431_RS09195.
- O-Acetyl-L-serine + Hydrogen sulfide -> Acetate + L-cysteine + H+ in the cytoplasm. cysteine synthase (EC 2.5.1.47), encoded by 1159059.3.1167_8.peg.
- L-cysteine + O-Succinyl-L-homoserine <-> L-cystathionine + H+ + Succinate in the cytoplasm. O-succinylhomoserine lyase reversible (EC 4.2.99.9), encoded by WP_025449622.1.
- L-cystathionine + H2O -> 2-Oxobutanoate + L-cysteine + Ammonium in the cytoplasm. Cystathionine G-Lyase (EC 4.4.1.1), encoded by HMPREF1431_RS09195.
- H2O + O-Succinyl-L-homoserine <-> 2-Oxobutanoate + H+ + Ammonium + Succinate in the cytoplasm. O-succinylhomoserine lyase (elimination), reversible (EC 4.2.99.9), encoded by WP_025449622.1.
- 3-mercaptopyruvate + Sulfite -> Pyruvate + thiosulfate(2-) in the cytoplasm. 3-Mercaptopyruvate:Cyanide Sulfurtransferase (EC 2.8.1.2), encoded by HMPREF1431_RS05350 or WP_001971395.1 or WP_025449508.1.
- S-Ribosyl-L-homocysteine -> 4,5-dihydroxy-2,3-pentanedione + L-homocysteine in the cytoplasm. S-ribosylhomocysteine cleavage enzyme (EC 4.4.1.21), encoded by HMPREF1431_RS09190.
- L-homocysteine + L-serine -> L-cystathionine + H2O in the cytoplasm. Cystathionine Beta-Synthase (EC 4.2.1.22), encoded by 1159059.3.1167_8.peg.
- Acetyl-CoA + L-serine -> O-Acetyl-L-serine + CoA in the cytoplasm. Serine acetyltransferase (EC 2.3.1.30), encoded by 1159059.3.124_1.peg.
- L-serine -> Ammonium + Pyruvate in the cytoplasm. L-Serine Ammonia-Lyase Ec:4.3.1.17, encoded by HMPREF1431_RS09300 and HMPREF1431_RS09300.

Genes: WP_025449623.1, HMPREF1431_RS09195, 1159059.3.1167_8.peg, HMPREF1431_RS05350, WP_001971395.1, WP_025449508.1, HMPREF1431_RS09605, HMPREF1431_RS09740, HMPREF1431_RS09190, 1159059.3.124_1.peg, WP_025449622.1, HMPREF1431_RS09300

Subsystem: Methionine and cysteine metabolism